Nucleotide Metabolism in Selenomonas bovis DSM 23594
Subsystem of EMBL GEMs Selenomonas bovis DSM 23594, a genome-scale metabolic model of Selenomonas bovis DSM 23594. It holds 4 reactions and 4 genes.
The model file names no subsystems; reactions are grouped by the subsystem or pathway that their identifiers have in BiGG, VMH, KEGG or MetaCyc, so a group may be only a fragment of its pathway.

1. Adenylate kinase (Inorganic triphosphate) (ADK2), EC 2.7.4.3
   AMP + Inorganic triphosphate ⇌ ADP + Diphosphate  (cytosol)
   Genes: WP_026327746.1

2. CMP deaminase (CMPDAi), EC 3.5.4.12
   CMP + H+ + H2O → Ammonium + UMP  (cytosol)
   Genes: WP_019542578.1

3. CTP synthase  NH3 (CTPS1), EC 6.3.4.2
   ATP + Ammonium + UTP → ADP + CTP + 2 H+ + Phosphate  (cytosol)
   Genes: WP_019541898.1

4. 5-Methylcytosine aminohydrolase (MCSNAH), EC 3.5.4.1
   H+ + H2O + 5-Methylcytosine ⇌ Ammonium + Thymine  (cytosol)
   Genes: WP_019543103.1

Genes: WP_026327746.1, WP_019542578.1, WP_019541898.1, WP_019543103.1